One subsystem of PlantCoreMetabolism v2.0.0 (cropsinsilico/tissue-specific-FBA-models), a genome-scale metabolic model of an organism or community that the file does not name: 3 reactions.

1. GLUTAMINESYN-RXN:Glutamate--ammonia ligase, EC 6.3.1.2
   0.35 aATP + L-Glutamate + NH3 + 0.65 ATP -> L-Glutamine + 0.3 aPi + 0.55 H+ + 0.7 Pi + 0.5 ADP + 0.5 aADP  (cytoplasm)

2. GLUTAMINESYN-RXN:Glutamate--ammonia ligase, EC 6.3.1.2
   0.1 aATP + L-Glutamate + 0.9 ATP + NH3 -> 0.9 H+ + 0.2 aADP + 0.8 ADP + L-Glutamine + Pi  (mitochondrion)

3. GLUTAMINESYN-RXN:Glutamate--ammonia ligase, EC 6.3.1.2
   NH3 + 0.1 aATP + L-Glutamate + 0.9 ATP -> L-Glutamine + 0.2 aADP + 0.8 ADP + 0.9 H+ + Pi  (plastid)

Subsystem: glutaminebiosynthesis